Transport [p, m] in Saccharomyces cerevisiae S288C
Subsystem of The Consensus Genome-Scale Metabolic Model of Yeast (hongzhonglu/digital_cell_course), a genome-scale metabolic model of Saccharomyces cerevisiae S288C. It holds 5 reactions.

- propionyl-CoA [peroxisome] ⇌ propionyl-CoA [mitochondrion]. propionyl-CoA transport, mitochondrial, no gene assigned. added for FA ester pathways (PR #190)
- butanoyl-CoA [peroxisome] ⇌ butanoyl-CoA [mitochondrion]. butyryl-CoA transport, mitochondrial, no gene assigned. added for FA ester pathways (PR #190)
- hexanoyl-CoA [peroxisome] ⇌ hexanoyl-CoA [mitochondrion]. hexanoyl-CoA transport, mitochondrial, no gene assigned. added for FA ester pathways (PR #190)
- octanoyl-CoA [peroxisome] ⇌ octanoyl-CoA [mitochondrion]. octanoyl-CoA transport, mitochondrial, no gene assigned. added for FA ester pathways (PR #190)
- decanoyl-CoA [peroxisome] ⇌ decanoyl-CoA [mitochondrion]. decanoyl-CoA transport, mitochondrial, no gene assigned. added for FA ester pathways (PR #190)